One subsystem of YL31 (AGStecher/OMM12-Resource), a genome-scale metabolic model of Flavonifractor plautii: 24 reactions and 4 genes.

reaction | equation | compartment | EC | gene rule | PMID
sucrose glucohydrolase | H2O + Sucrose => D-Glucose + D-Fructose | cytosol | 3.2.1.20 | QQR04449_1 | -
ATP:D-glucose 6-phosphotransferase | D-Glucose + ATP => H+ + ADP + D-glucose-6-phosphate | cytosol | 2.7.1.1, 2.7.1.2 | - | -
alpha-D-Glucose 1-phosphate 1,6-phosphomutase | Glucose-1-phosphate <=> D-glucose-6-phosphate | cytosol | 5.4.2.2, 2.7.5.1 | QQR05129_1 | -
Amylomaltase (maltotriose) | Maltose + Amylotriose <=> D-Glucose + Maltotetraose | cytosol | 2.4.1.25, 2.4.1.3 | QQR06286_1 | -
Amylomaltase (maltotetraose) | Maltose + Maltotetraose <=> D-Glucose + Maltopentaose | cytosol | 2.4.1.25, 2.4.1.3 | QQR06286_1 | -
Amylomaltase (maltopentaose) | Maltose + Maltopentaose <=> D-Glucose + Maltohexaose | cytosol | 2.4.1.25, 2.4.1.3 | QQR06286_1 | -
Amylomaltase (maltohexaose) | Maltose + Maltohexaose <=> D-Glucose + Maltoheptaose | cytosol | 2.4.1.25, 2.4.1.3 | QQR06286_1 | -
D-Ribose 1,5-phosphomutase | Ribose 1-phosphate <=> ribose-5-phosphate | cytosol | 5.4.2.2, 2.7.5.1 | QQR05129_1 | -
alpha-D-Hexose 1-phosphate 1,6-phosphomutase | alpha-D-Hexose 1-phosphate <=> alpha-D-Hexose 6-phosphate | cytosol | 5.4.2.2, 2.7.5.1 | QQR05129_1 | -
Maltodextrin glucosidase (maltotriose) | H2O + Amylotriose => Maltose + D-Glucose | cytosol | 3.2.1.20 | QQR04449_1 | -
maltose glucohydrolase | H2O + Maltose => 2 D-Glucose | cytosol | 3.2.1.20 | QQR04449_1 | -
1,4-alpha-D-Glucan:orthophosphate alpha-D-glucosyltransferase | Phosphate + Starch => Glucose-1-phosphate + Amylose | cytosol | 2.4.1.1 | QQR06906_1 | -
glycogen phosphorylase | Phosphate + branching glycogen <=> Glucose-1-phosphate + glycogen(n-1)branch | cytosol | 2.4.1.1 | QQR06906_1 | -
alpha-D-glucose 1,6-phosphomutase | Glucose-1-phosphate <=> beta-D-Glucose 6-phosphate | cytosol | 5.4.2.2, 2.7.5.1 | QQR05129_1 | -
Maltodextrin glucosidase (dextrin) | 5 H2O + Dextrin => 6 D-Glucose | cytosol | 3.2.1.20 | QQR04449_1 | -
maltose glucohydrolase | H2O + alpha-Maltose => 2 ALPHA-D-GLUCOSE | cytosol | 3.2.1.20 | QQR04449_1 | -
ATP:alpha-D-glucose 6-phosphotransferase | ATP + ALPHA-D-GLUCOSE => H+ + ADP + 6-O-phosphonato-alpha-D-glucopyranose | cytosol | 2.7.1.1, 2.7.1.2 | - | -
maltose glucohydrolase | H2O + beta-Maltose => 2 ALPHA-D-GLUCOSE | cytosol | 3.2.1.20 | QQR04449_1 | -
sucrose glucohydrolase | H2O + Sucrose => D-Fructose + beta-D-Glucose | cytosol | 3.2.1.20 | QQR04449_1 | -
ATP:beta-D-glucose 6-phosphotransferase | ATP + beta-D-Glucose => H+ + ADP + beta-D-Glucose 6-phosphate | cytosol | 2.7.1.1, 2.7.1.2 | - | -
sucrose glucohydrolase | H2O + Sucrose => D-Fructose + ALPHA-D-GLUCOSE | cytosol | 3.2.1.20 | QQR04449_1 | -
D-Ribose 1,5-phosphomutase | Ribose 1-phosphate <=> alpha-D-Ribose 5-phosphate | cytosol | 5.4.2.2, 2.7.5.1 | QQR05129_1 | -
R06185 | Phosphate + Dextrin => Glucose-1-phosphate + Amylose | cytosol | 2.4.1.1 | QQR06906_1 | -
maltodextrin glucosidase | 3 H2O + Maltodextrin => 4 D-Glucose | cytosol | 3.2.1.20 | QQR04449_1 | -

Subsystem: glycogen degradation I